Methane metabolism in Salmonella enterica subsp enterica serovar Agona str 18 H 07
Subsystem of AGORA2 Salmonella enterica subsp enterica serovar Agona str 18 H 07, a genome-scale metabolic model of Salmonella enterica subsp enterica serovar Agona str 18 H 07, version 2.01. It holds 5 reactions and 6 genes.

1. 6-phospho-3-hexuloisomerase (6P3HXI), EC 5.3.1.27
   D-arabino-6-Phospho-hex-3-ulose ⇌ D-Fructose 6-phosphate  (cytosol)
   Genes: SA18_RS10775 or (SA18_RS12380 or WP_001149561.1)
   MetaNetX MNXR85335

2. alpha,beta-Dihydroxyethyl-TPP:formaldehyde glycolaldehydetransferase (FALDGAT)
   alpha,beta-Dihydroxyethyl-ThDP + formaldehyde ⇌ glycerone + proton + Thiamine diphosphate  (cytosol)
   Genes: WP_000006778.1

3. D-Xylulose-5-phosphate:formaldehyde glycolaldehydetransferase (X5PGAT)
   formaldehyde + D-xylulose 5-phosphate(2-) ⇌ glycerone + Glyceraldehyde 3-phosphate  (cytosol)
   Genes: WP_000006778.1

4. formaldehyde dehydrogenase (FALDH2), EC 1.1.1, 1.1.1.284
   hydroxymethylglutathione + Nicotinamide adenine dinucleotide ⇌ S-formylglutathionate(1-) + proton + Nicotinamide adenine dinucleotide - reduced  (cytosol)
   Genes: SA18_RS16290
   MetaNetX MNXR2062

5. S-(hydroxymethyl)glutathione:NADP+ oxidoreductase (SHMGTyOX), EC 1.1.1.284
   S-(hydroxymethyl)glutathione(1-) + Nicotinamide adenine dinucleotide phosphate ⇌ S-formylglutathionate(1-) + proton + Nicotinamide adenine dinucleotide phosphate - reduced  (cytosol)
   Genes: WP_000646110.1 or SA18_RS16290
   MetaNetX MNXR8605

Genes: SA18_RS10775, SA18_RS12380, WP_001149561.1, WP_000006778.1, SA18_RS16290, WP_000646110.1